One subsystem of Generated by homology with MetaCyc database (JunGeng/Microbiota-D3), a genome-scale metabolic model of Limosilactobacillus vaginalis DSM 5837 = ATCC 49540: 5 reactions and 4 genes.

reaction | equation | compartment | EC | gene rule | PMID
dUDP kinase | ATP + dUDP => ADP + dUTP | system | 2.7.4.6 | WP_003717797.1 | -
dCDP kinase | ATP + dCDP => ADP + dCTP | system | 2.7.4.6 | WP_003716673.1 or WP_003717797.1 | -
dTMP synthase;thymidylate synthase;5,10-methylenetetrahydrofolate:dUMP C-methyltransferase | dUMP + (-)CH2H4folate => DIHYDROFOLATE-GLU-N + dTMP | system | 2.1.1.45 | N4627_RS04365 [WP_003717024.1] | -
thymidylate kinase;dTMP kinase | ATP + dTMP => ADP + dTDP | system | 2.7.4.12, 2.7.4.13, 2.7.4.9 | WP_003717551.1 | -
dTDP kinase | ATP + dTDP => ADP + dTTP | system | 2.7.4.6 | WP_003716673.1 or WP_003717797.1 | -

Subsystem: pyrimidine deoxyribonucleotides de novo biosynthesis I